Biosynthesis of cofactors - Aspergillus chevalieri (part 2 of 2)
KEGG pathway ache01240
Organism: Aspergillus chevalieri (Eukaryotes > Fungi > Ascomycetes > Eurotiomycetes)
Derived from the reference map by orthology, which does not show that the pathway is active here.
Only part of this genome's gene assignments is listed here.

Ubiquinone biosynthesis, eukaryotes, 4-hydroxybenzoate + polyprenyl-PP => ubiquinone (module M00128, partly present)
(5) 2-Polyprenyl-6-methoxyphenol => 2-Methoxy-6-all-trans-polyprenyl-1,4-benzoquinol. 2-Polyprenyl-6-methoxyphenol + 2 Reduced [2Fe-2S] ferredoxin + Oxygen + 2 H+ <=> 2-Methoxy-6-all-trans-polyprenyl-1,4-benzoquinol + 2 Oxidized [2Fe-2S] ferredoxin + H2O (R13426, EC 1.14.15.46). Catalysed by 4-hydroxy-3-polyprenylbenzoate 5-hydroxylase / 2-methoxy-6-polyprenylphenol 4-hydroxylase: COQ6.
(6) 2-Methoxy-6-all-trans-polyprenyl-1,4-benzoquinol => 5-Methoxy-2-methyl-3-(all-trans-polyprenyl)benzene-1,4-diol. S-Adenosyl-L-methionine + 2-Methoxy-6-all-trans-polyprenyl-1,4-benzoquinol <=> S-Adenosyl-L-homocysteine + 5-Methoxy-2-methyl-3-(all-trans-polyprenyl)benzene-1,4-diol (R09737, EC 2.1.1.201). Catalysed by 2-methoxy-6-polyprenyl-1,4-benzoquinol methylase: COQ5 (ACHE_80676S).
(7) 5-Methoxy-2-methyl-3-(all-trans-polyprenyl)benzene-1,4-diol => 2-Polyprenyl-3-methyl-6-methoxy-1,4-benzoquinone. Reaction R13456.
(8) 2-Polyprenyl-3-methyl-6-methoxy-1,4-benzoquinone => 2-Polyprenyl-3-methyl-5-hydroxy-6-methoxy-1,4-benzoquinone. Reaction R13408.
(9) 2-Polyprenyl-3-methyl-5-hydroxy-6-methoxy-1,4-benzoquinone => Ubiquinone. 2-Polyprenyl-3-methyl-5-hydroxy-6-methoxy-1,4-benzoquinone + S-Adenosyl-L-methionine <=> Ubiquinone + S-Adenosyl-L-homocysteine (R08781, EC 2.1.1.64). Catalysed by polyprenyldihydroxybenzoate methyltransferase / 3-demethylubiquinol 3-O-methyltransferase: COQ3.

Ascorbate biosynthesis, animals, glucose-1P => ascorbate (module M00129, partly present)
(1) D-Glucose 1-phosphate => UDP-glucose. UTP + D-Glucose 1-phosphate <=> Diphosphate + UDP-glucose (R00289, EC 2.7.7.9). Catalysed by UTP--glucose-1-phosphate uridylyltransferase: UGP1 (ACHE_70663A).
(2) UDP-glucose => UDP-glucuronate. UDP-glucose + H2O + 2 NAD+ <=> UDP-glucuronate + 2 NADH + 2 H+ (R00286, EC 1.1.1.22). Catalysed by UDPglucose 6-dehydrogenase: ACHE_30056S, UGD1 (ACHE_51127S), ACHE_70928S.
(3) UDP-glucuronate => beta-D-Glucuronoside. Reaction R01383.
(4) beta-D-Glucuronoside => D-Glucuronate. H2O + beta-D-Glucuronoside <=> D-Glucuronate + Alcohol (R01478, EC 3.2.1.31). Catalysed by beta-glucuronidase: ACHE_20336A.
(5) D-Glucuronate => L-Gulonate. L-Gulonate + NADP+ <=> D-Glucuronate + NADPH + H+ (R01481, EC 1.1.1.2). Catalysed by alcohol dehydrogenase (NADP+): ACHE_30898A, ACHE_31309S, ACHE_40411S, ACHE_70684A, ACHE_80161S.
(6) L-Gulonate => L-Gulono-1,4-lactone. L-Gulono-1,4-lactone + H2O <=> L-Gulonate (R02933, EC 3.1.1.17). Catalysed by gluconolactonase: ACHE_10676A, ACHE_31304A.
(7) L-Gulono-1,4-lactone => Ascorbate. Reaction R03184 then R00647 or R10053.

Pantothenate biosynthesis, valine/L-aspartate => pantothenate (module M00119, partly present)
(1) L-Valine <=> 3-Methyl-2-oxobutanoic acid. L-Valine + 2-Oxoglutarate <=> 3-Methyl-2-oxobutanoic acid + L-Glutamate (R01214, EC 2.6.1.42). Catalysed by branched-chain amino acid aminotransferase: BAT2 (ACHE_20384A), ACHE_40126S, ACHE_50061A.
(2) 3-Methyl-2-oxobutanoic acid => 2-Dehydropantoate. 5,10-Methylenetetrahydrofolate + 3-Methyl-2-oxobutanoic acid + H2O <=> Tetrahydrofolate + 2-Dehydropantoate (R01226, EC 2.1.2.11). Catalysed by 3-methyl-2-oxobutanoate hydroxymethyltransferase: ACHE_80712A.
(3) 2-Dehydropantoate => (R)-Pantoate. (R)-Pantoate + NADP+ <=> 2-Dehydropantoate + NADPH + H+ (R02472, EC 1.1.1.169). Catalysed by 2-dehydropantoate 2-reductase: ACHE_20785S, ACHE_70445A.
(4) New starting compound: L-Aspartate => beta-Alanine. Reaction R00489.
(5) (R)-Pantoate + beta-Alanine => Pantothenate. ATP + (R)-Pantoate + beta-Alanine <=> AMP + Diphosphate + Pantothenate (R02473, EC 6.3.2.1). Catalysed by pantoate--beta-alanine ligase: PAN6 (ACHE_41095S).

Coenzyme A biosynthesis, pantothenate => CoA (module M00120, partly present)
(1) Pantothenate => D-4'-Phosphopantothenate. ATP + Pantothenate <=> ADP + D-4'-Phosphopantothenate (R03018, EC 2.7.1.33). Catalysed by type II pantothenate kinase: ACHE_70348S.
(2) D-4'-Phosphopantothenate => (R)-4'-Phosphopantothenoyl-L-cysteine. ATP + D-4'-Phosphopantothenate + L-Cysteine <=> AMP + Diphosphate + (R)-4'-Phosphopantothenoyl-L-cysteine (R04230, EC 6.3.2.51). Catalysed by phosphopantothenate---cysteine ligase (ATP): ACHE_70344S.
(3) (R)-4'-Phosphopantothenoyl-L-cysteine => Pantetheine 4'-phosphate. (R)-4'-Phosphopantothenoyl-L-cysteine <=> Pantetheine 4'-phosphate + CO2 (R03269, EC 4.1.1.36). Catalysed by phosphopantothenoylcysteine decarboxylase: ACHE_40294A.
(4) Pantetheine 4'-phosphate => Dephospho-CoA. Reaction R03035.
(5) Dephospho-CoA => CoA. ATP + Dephospho-CoA <=> ADP + CoA (R00130, EC 2.7.1.24). Catalysed by dephospho-CoA kinase: ACHE_51048A.

Molybdenum cofactor biosynthesis, GTP => molybdenum cofactor (module M00880, partly present)
(1) GTP => (8S)-3',8-Cyclo-7,8-dihydroguanosine 5'-triphosphate. GTP + S-Adenosyl-L-methionine + Reduced acceptor <=> (8S)-3',8-Cyclo-7,8-dihydroguanosine 5'-triphosphate + 5'-Deoxyadenosine + L-Methionine + Acceptor (R09394, EC 4.1.99.22). Catalysed by GTP 3',8-cyclase: ACHE_30767A.
(2) (8S)-3',8-Cyclo-7,8-dihydroguanosine 5'-triphosphate => Precursor Z. Reaction R11372.
(3) Precursor Z => Molybdopterin. Precursor Z + 2 Thiocarboxy-[sulfur-carrier protein] <=> Molybdopterin + 2 Sulfur-carrier protein (R09395, EC 2.8.1.12). Catalysed by molybdopterin synthase catalytic subunit: MOCS2 (ACHE_70333S).
(4) Molybdopterin => Adenylated molybdopterin. ATP + Molybdopterin <=> Diphosphate + Adenylated molybdopterin (R09726, EC 2.7.7.75). Catalysed by gephyrin: ACHE_51237A.
(5) Adenylated molybdopterin => Molybdoenzyme molybdenum cofactor. Adenylated molybdopterin + Molybdate <=> Molybdoenzyme molybdenum cofactor + AMP + H2O (R09735, EC 2.10.1.1). Catalysed by molybdopterin molybdotransferase: ACHE_60489S; gephyrin: ACHE_51237A.

Further reactions
  L-Glutamate => L-Glutamyl-tRNA(Glu). tRNA(Glu) + L-Glutamate + ATP <=> L-Glutamyl-tRNA(Glu) + Diphosphate + AMP (R05578, EC 6.1.1.17). Catalysed by glutamyl-tRNA synthetase: MSE1 (ACHE_60372S), ACHE_60874S.
  Malonyl-[acp] methyl ester => 3-Ketoglutaryl-[acp] methyl ester. Malonyl-[acp] methyl ester + Malonyl-[acyl-carrier protein] <=> 3-Ketoglutaryl-[acp] methyl ester + CO2 + Acyl-carrier protein (R10115, EC 2.3.1.179). Catalysed by 3-oxoacyl-[acyl-carrier-protein] synthase II: CEM1 (ACHE_80303A).
  3-Ketoglutaryl-[acp] methyl ester => 3-Hydroxyglutaryl-[acp] methyl ester. 3-Ketoglutaryl-[acp] methyl ester + NADPH + H+ <=> 3-Hydroxyglutaryl-[acp] methyl ester + NADP+ (R10116, EC 1.1.1.100). Catalysed by 3-oxoacyl-[acyl-carrier protein] reductase: ACHE_10597A, ARP2_1 (ACHE_20821S), ACHE_21025A, ACHE_30579A.
  Glutaryl-[acp] methyl ester => 3-Ketopimeloyl-[acp] methyl ester. Glutaryl-[acp] methyl ester + Malonyl-[acyl-carrier protein] <=> 3-Ketopimeloyl-[acp] methyl ester + CO2 + Acyl-carrier protein (R10119, EC 2.3.1.179). Catalysed by 3-oxoacyl-[acyl-carrier-protein] synthase II: CEM1.
  3-Ketopimeloyl-[acp] methyl ester => 3-Hydroxypimeloyl-[acp] methyl ester. 3-Ketopimeloyl-[acp] methyl ester + NADPH + H+ <=> 3-Hydroxypimeloyl-[acp] methyl ester + NADP+ (R10120, EC 1.1.1.100). Catalysed by 3-oxoacyl-[acyl-carrier protein] reductase: ACHE_10597A, ARP2_1, ACHE_21025A, ACHE_30579A.
  4-Hydroxy-3-polyprenylbenzoate => 2-Polyprenylphenol. 2-Polyprenylphenol + CO2 <=> 4-Hydroxy-3-polyprenylbenzoate (R04985, EC 4.1.1.98). Catalysed by flavin prenyltransferase: ACHE_11505A, PAD1 (ACHE_80176A).
  5-Methoxy-2-methyl-3-(all-trans-polyprenyl)benzene-1,4-diol => 3-Demethylubiquinol. 5-Methoxy-2-methyl-3-(all-trans-polyprenyl)benzene-1,4-diol + Reduced acceptor + Oxygen <=> 3-Demethylubiquinol + Acceptor + H2O (R12067, EC 1.14.99.60). Catalysed by 3-demethoxyubiquinol 3-hydroxylase: ACHE_40488S.
  D-Fructose 6-phosphate => D-Mannose 6-phosphate. D-Mannose 6-phosphate <=> D-Fructose 6-phosphate (R00772, EC 5.3.1.8). Catalysed by mannose-6-phosphate isomerase: ACHE_10864A, PMI1 (ACHE_30443A).
  D-Mannose 6-phosphate <=> D-Mannose 1-phosphate (R01818, EC 5.4.2.8). Catalysed by phosphomannomutase: SEC53 (ACHE_20456A).
  D-Mannose 1-phosphate => GDP-mannose. GTP + D-Mannose 1-phosphate <=> Diphosphate + GDP-mannose (R00885, EC 2.7.7.13). Catalysed by mannose-1-phosphate guanylyltransferase: MPG1 (ACHE_10585A), PSA2 (ACHE_80532A).
  6-(Hydroxymethyl)-7,8-dihydropterin => Dihydropteroate. 6-(Hydroxymethyl)-7,8-dihydropterin + 4-Aminobenzoate <=> Dihydropteroate + H2O (R03066, EC 2.5.1.15). Catalysed by 2-amino-4-hydroxy-6-hydroxymethyldihydropteridine diphosphokinase / dihydropteroate synthase: FOL1 (ACHE_40958A).
  6-Hydroxymethyl-7,8-dihydropterin diphosphate => Dihydropteroate. 6-Hydroxymethyl-7,8-dihydropterin diphosphate + 4-Aminobenzoate <=> Diphosphate + Dihydropteroate (R03067, EC 2.5.1.15). Catalysed by 2-amino-4-hydroxy-6-hydroxymethyldihydropteridine diphosphokinase / dihydropteroate synthase: FOL1.
  Dihydropteroate => Dihydrofolate. ATP + Dihydropteroate + L-Glutamate <=> ADP + Orthophosphate + Dihydrofolate (R02237, EC 6.3.2.12, 6.3.2.17). Catalysed by folylpolyglutamate synthase: MET7_3 (ACHE_70774A), ACHE_80738A; dihydrofolate synthase: FOL3 (ACHE_20571S).
  Dihydrofolate <=> Tetrahydrofolate. Tetrahydrofolate + NAD+ <=> Dihydrofolate + NADH + H+ (R00936, EC 1.5.1.3). Catalysed by dihydrofolate reductase: DFR1 (ACHE_50442S).
  Dihydrofolate <=> Tetrahydrofolate. Tetrahydrofolate + NADP+ <=> Dihydrofolate + NADPH + H+ (R00939, EC 1.5.1.3). Catalysed by dihydrofolate reductase: DFR1.
  2-Oxo-3-hydroxy-4-phosphobutanoate <=> O-Phospho-4-hydroxy-L-threonine. O-Phospho-4-hydroxy-L-threonine + 2-Oxoglutarate <=> 2-Oxo-3-hydroxy-4-phosphobutanoate + L-Glutamate (R05085, EC 2.6.1.52). Catalysed by phosphoserine aminotransferase: SER1 (ACHE_50240S).
  Pyridoxine phosphate => Pyridoxal phosphate. Pyridoxine phosphate + Oxygen <=> Hydrogen peroxide + Pyridoxal phosphate (R00278, EC 1.4.3.5). Catalysed by pyridoxamine 5'-phosphate oxidase: ACHE_41065A.
  3-Aminopropanal => beta-Alanine. 3-Aminopropanal + NAD+ + H2O <=> beta-Alanine + NADH + H+ (R00904, EC 1.2.1.3). Catalysed by aldehyde dehydrogenase (NAD+): ACHE_10649A, ALD2 (ACHE_10878A), ACHE_11460A, ACHE_20079S, ACHE_40358S, ALD5_1 (ACHE_60017S), ALD5_2 (ACHE_70013S), ALD5_3 (ACHE_70108S).
  8-Amino-7-(carboxyamino)nonanoate => Dethiobiotin. 8-Amino-7-(carboxyamino)nonanoate + ATP <=> Dethiobiotin + ADP + Orthophosphate (R12934, EC 6.3.3.3). Catalysed by bifunctional dethiobiotin synthetase / spermidine---8-amino-7-oxononanoate transaminase: ACHE_50095S.
  [Lipoyl-carrier protein E2]-N6-octanoyl-L-lysine => Enzyme N6-(dihydrolipoyl)lysine. [Lipoyl-carrier protein E2]-N6-octanoyl-L-lysine + [Fe-S] cluster scaffold protein carrying a [4Fe-4S]2+ cluster + 2 S-Adenosyl-L-methionine + 2 Reduced [2Fe-2S] ferredoxin + 8 H+ <=> Enzyme N6-(dihydrolipoyl)lysine + [Fe-S] cluster scaffold protein + 2 Hydrogen sulfide + 4 Fe2+ + 2 L-Methionine + 2 5'-Deoxyadenosine + 2 Oxidized [2Fe-2S] ferredoxin (R12423, EC 2.8.1.8). Catalysed by lipoyl synthase: ACHE_70426A.
  D-Ribose 5-phosphate + D-Glyceraldehyde 3-phosphate + L-Glutamine => Pyridoxal phosphate. D-Ribose 5-phosphate + D-Glyceraldehyde 3-phosphate + L-Glutamine <=> Pyridoxal phosphate + L-Glutamate + 3 H2O + Orthophosphate (R10089, EC 4.3.3.6). Catalysed by pyridoxal 5'-phosphate synthase pdxS subunit: SNZ1 (ACHE_21369A); pyridoxal 5'-phosphate synthase pdxT subunit: ACHE_50389A.
  7,8-Dihydroneopterin 3'-triphosphate => 7,8-Dihydroneopterin. 7,8-Dihydroneopterin 3'-triphosphate + 3 H2O <=> 7,8-Dihydroneopterin + 3 Orthophosphate (R04620, EC 3.1.3.1). Catalysed by alkaline phosphatase: ACHE_20757A; alkaline phosphatase D: ACHE_60804A.
  Chorismate => 4-Amino-4-deoxychorismate. Chorismate + L-Glutamine <=> 4-Amino-4-deoxychorismate + L-Glutamate (R01716, EC 2.6.1.85). Catalysed by para-aminobenzoate synthetase: ACHE_50222A.
  4-Amino-4-deoxychorismate => 4-Aminobenzoate. 4-Amino-4-deoxychorismate <=> 4-Aminobenzoate + Pyruvate (R05553, EC 4.1.3.38). Catalysed by 4-amino-4-deoxychorismate lyase: ACHE_40527A, ACHE_40529A.
  Phylloquinone => Phylloquinol. Phylloquinone + NADH + H+ <=> Phylloquinol + NAD+ (R03816, EC 1.6.5.2). Catalysed by NAD(P)H dehydrogenase (quinone): ALTA7 (ACHE_11779A).
  Heme => Heme O. Heme + H2O + trans,trans-Farnesyl diphosphate <=> Heme O + Diphosphate (R07411, EC 2.5.1.141). Catalysed by heme o synthase: COX10 (ACHE_11414A).
  Heme O => Heme A. Heme O + H2O + 2 Acceptor <=> Heme A + 2 Reduced acceptor (R07412, EC 1.17.99.9). Catalysed by heme a synthase: COX15_2 (ACHE_80537A).
  GTP => 7,8-Dihydroneopterin 3'-triphosphate. GTP + H2O <=> 7,8-Dihydroneopterin 3'-triphosphate + Formate (R00424, EC 3.5.4.16). Catalysed by GTP cyclohydrolase IA: ACHE_10947A, GCH1 (ACHE_50727A), ACHE_70711A.
  4-Methyl-5-(2-phosphooxyethyl)thiazole + 4-Amino-5-hydroxymethyl-2-methylpyrimidine diphosphate => Thiamin monophosphate. 4-Amino-5-hydroxymethyl-2-methylpyrimidine diphosphate + 4-Methyl-5-(2-phosphooxyethyl)thiazole <=> Diphosphate + Thiamin monophosphate (R03223, EC 2.5.1.3). Catalysed by thiamine-phosphate diphosphorylase / hydroxyethylthiazole kinase: ACHE_50920A.
  Menaquinone => Menaquinol. Menaquinone + H+ + NADH <=> Menaquinol + NAD+ (R02964, EC 1.6.5.2). Catalysed by NAD(P)H dehydrogenase (quinone): ALTA7.
  NAD+ => NADP+. ATP + NAD+ <=> ADP + NADP+ (R00104, EC 2.7.1.23). Catalysed by NAD+ kinase: UTR1 (ACHE_40085S).
  6-Hydroxymethyl-7,8-dihydropterin diphosphate => N-[(7,8-Dihydropterin-6-yl)methyl]-4-(beta-D-ribofuranosyl)aniline 5'-phosphate. 6-Hydroxymethyl-7,8-dihydropterin diphosphate + 4-(beta-D-Ribofuranosyl)aniline 5'-phosphate <=> N-[(7,8-Dihydropterin-6-yl)methyl]-4-(beta-D-ribofuranosyl)aniline 5'-phosphate + Diphosphate (R10339, EC 2.5.1.105). Catalysed by 7,8-dihydropterin-6-yl-methyl-4-(beta-D-ribofuranosyl)aminobenzene 5'-phosphate synthase: ACHE_51092S, ACHE_70297S.
  Dihydrofolate <=> Folate. Dihydrofolate + NAD+ <=> Folate + NADH + H+ (R02235, EC 1.5.1.3). Catalysed by dihydrofolate reductase: DFR1.
  Folate => Tetrahydrofolate. Tetrahydrofolate + 2 NAD+ <=> Folate + 2 NADH + 2 H+ (R00937, EC 1.5.1.3). Catalysed by dihydrofolate reductase: DFR1.
  Tetrahydrofolate <=> THF-L-glutamate. ATP + Tetrahydrofolate + L-Glutamate <=> ADP + Orthophosphate + THF-L-glutamate (R00942, EC 6.3.2.17). Catalysed by folylpolyglutamate synthase: MET7_3, ACHE_80738A.
  Folate => Tetrahydrofolate. Tetrahydrofolate + 2 NADP+ <=> Folate + 2 NADPH + 2 H+ (R00940, EC 1.5.1.3). Catalysed by dihydrofolate reductase: DFR1.
  Dihydrofolate <=> Folate. Dihydrofolate + NADP+ <=> Folate + NADPH + H+ (R02236, EC 1.5.1.3). Catalysed by dihydrofolate reductase: DFR1.
  Thiamine => 5-(2-Hydroxyethyl)-4-methylthiazole + 4-Amino-5-hydroxymethyl-2-methylpyrimidine. Thiamine + H2O <=> 4-Amino-5-hydroxymethyl-2-methylpyrimidine + 5-(2-Hydroxyethyl)-4-methylthiazole + H+ (R02133, EC 3.5.99.2). Catalysed by hydroxymethylpyrimidine/phosphomethylpyrimidine kinase / thiaminase: ACHE_40584S.
  4-Amino-5-hydroxymethyl-2-methylpyrimidine => 4-Amino-2-methyl-5-(phosphooxymethyl)pyrimidine. ATP + 4-Amino-5-hydroxymethyl-2-methylpyrimidine <=> ADP + 4-Amino-2-methyl-5-(phosphooxymethyl)pyrimidine (R03471, EC 2.7.1.49). Catalysed by hydroxymethylpyrimidine/phosphomethylpyrimidine kinase / thiaminase: ACHE_40584S.
  5-(2-Hydroxyethyl)-4-methylthiazole => 4-Methyl-5-(2-phosphooxyethyl)thiazole. ATP + 5-(2-Hydroxyethyl)-4-methylthiazole <=> ADP + 4-Methyl-5-(2-phosphooxyethyl)thiazole (R04448, EC 2.7.1.50). Catalysed by thiamine-phosphate diphosphorylase / hydroxyethylthiazole kinase: ACHE_50920A.
  Enzyme N6-(dihydrolipoyl)lysine <=> Enzyme N6-(lipoyl)lysine. Enzyme N6-(dihydrolipoyl)lysine + NAD+ <=> Enzyme N6-(lipoyl)lysine + NADH + H+ (R07618, EC 1.8.1.4). Catalysed by dihydrolipoyl dehydrogenase: LPD1 (ACHE_40445S).
  Pyridoxal <=> Pyridoxal phosphate. ATP + Pyridoxal <=> ADP + Pyridoxal phosphate (R00174, EC 2.7.1.35). Catalysed by pyridoxine kinase: BUD16 (ACHE_11757A).
  L-Methionine => S-Adenosyl-L-methionine. Orthophosphate + Diphosphate + S-Adenosyl-L-methionine <=> ATP + L-Methionine + H2O (R00177, EC 2.5.1.6). Catalysed by S-adenosylmethionine synthetase: SAM2 (ACHE_30138S).
  Nicotinate => Nicotinate D-ribonucleotide. Nicotinate D-ribonucleotide + Diphosphate + ADP + Orthophosphate <=> Nicotinate + 5-Phospho-alpha-D-ribose 1-diphosphate + ATP + H2O + H+ (R01724, EC 6.3.4.21). Catalysed by nicotinate phosphoribosyltransferase: NPT1 (ACHE_70668S).
  Pyridoxine <=> Pyridoxine phosphate. ATP + Pyridoxine <=> ADP + Pyridoxine phosphate (R01909, EC 2.7.1.35). Catalysed by pyridoxine kinase: BUD16.
  3-(4-Hydroxyphenyl)pyruvate => Homogentisate. 3-(4-Hydroxyphenyl)pyruvate + Oxygen <=> Homogentisate + CO2 (R02521, EC 1.13.11.27). Catalysed by 4-hydroxyphenylpyruvate dioxygenase: ACHE_80521S.
  L-Cysteine => [Enzyme]-S-sulfanylcysteine. [Enzyme]-cysteine + L-Cysteine <=> [Enzyme]-S-sulfanylcysteine + L-Alanine (R07460, EC 2.8.1.7). Catalysed by cysteine desulfurase: NFS1 (ACHE_20066A).
  Octanoic acid => [Lipoyl-carrier protein E2]-N6-octanoyl-L-lysine. ATP + Octanoic acid + Lipoyl-carrier protein E2 <=> [Lipoyl-carrier protein E2]-N6-octanoyl-L-lysine + AMP + Diphosphate (R12429, EC 6.3.1.20). Catalysed by lipoate---protein ligase: AIM22 (ACHE_11155S).
  7,8-Dihydrobiopterin => Tetrahydrobiopterin. Tetrahydrobiopterin + NADP+ <=> 7,8-Dihydrobiopterin + NADPH + H+ (R11765, EC 1.5.1.3). Catalysed by dihydrofolate reductase: DFR1.
  THF-polyglutamate <=> THF-polyglutamate. ATP + THF-polyglutamate(n) + L-Glutamate <=> ADP + Orthophosphate + THF-polyglutamate(n+1) (R04241, EC 6.3.2.17). Catalysed by folylpolyglutamate synthase: MET7_3, ACHE_80738A.

Modules complete in this genome
  Adenine ribonucleotide biosynthesis, IMP => ADP,ATP (M00049)
  De novo pyrimidine biosynthesis, glutamine (+ PRPP) => UMP (M00051)
  Pyrimidine ribonucleotide biosynthesis, UMP => UDP/UTP,CDP/CTP (M00052)
  C1-unit interconversion, eukaryotes (M00141)
  Glutathione biosynthesis, glutamate => glutathione (M00118)
  Biotin biosynthesis, pimeloyl-ACP/CoA => biotin (M00123)
  Heme biosynthesis, animals and fungi, glycine => heme (M00868)
  Lipoic acid biosynthesis, eukaryotes, octanoyl-ACP => dihydrolipoyl-H (M00882)
  Pyridoxal phosphate biosynthesis, R5P + glyceraldehyde-3P + glutamine => pyridoxal-P (M00916)
  Thiamine biosynthesis, pyridoxal-5P => TMP/thiamine/TPP (M00898)
